NAD metabolism in Enterococcus faecalis B1532
Subsystem of AGORA2 Enterococcus faecalis B1532, a genome-scale metabolic model of Enterococcus faecalis B1532, version 2.01. It holds 11 reactions and 9 genes.

reaction | equation | compartment | EC | gene rule | PMID
NADK: NAD Kinase | ATP + Nicotinamide adenine dinucleotide => ADP + proton + Nicotinamide adenine dinucleotide phosphate | cytosol | 2.7.1.23 | S97_RS16490 | -
NADK2: NAD kinase (dTTP) | dTTP + Nicotinamide adenine dinucleotide => dTDP + proton + Nicotinamide adenine dinucleotide phosphate | cytosol | 2.7.1.23 | S97_RS16490 | -
NPR: NADH peroxidase | Hydrogen peroxide + proton + Nicotinamide adenine dinucleotide - reduced => 2 Water + Nicotinamide adenine dinucleotide | cytosol | - | S97_RS13385 | -
PNP: Purine-Nucleoside Phosphorylase | hydrogenphosphate + N-Ribosylnicotinamide <=> proton + Nicotinamide + alpha-D-Ribose 1-phosphate | cytosol | 2.4.2.-, 2.4.2.1 | (S97_RS04835 or S97_RS04830) or S97_RS04830 | -
NNAM: nicotinamidase | Water + Nicotinamide => Nicotinate + Ammonium | cytosol | 3.5.1.19 | S97_RS19275 | -
NAPRT: NAPRTase | proton + Nicotinate + 5-Phospho-alpha-D-ribose 1-diphosphate => Nicotinate D-ribonucleotide + Diphosphate | cytosol | 2.4.2.11 | S97_RS16290 | -
NNATr: Nicotinate-Nucleotide Adenylyltransferase | ATP + proton + Nicotinate D-ribonucleotide => Deamino-NAD+ + Diphosphate | cytosol | 2.7.7.1, 2.7.7.18 | 1157344.3.2646_4.peg | -
NADS1: NAD synthase (nh3) | ATP + Deamino-NAD+ + Ammonium => AMP + proton + Nicotinamide adenine dinucleotide + Diphosphate | cytosol | 6.3.1.5, 6.3.5.1 | 1157344.3.2418.peg | -
NNDMBRT: Nicotinate-nucleotide dimethylbenzimidazole phosphoribosyltransferase | 5,6-Dimethylbenzimidazole + Nicotinate D-ribonucleotide => N1-(5-Phospho-alpha-D-ribosyl)-5,6-dimethylbenzimidazole + proton + Nicotinate | cytosol | 2.4.2.21 | - | -
NP1_r: nucleotide phosphatase | proton + Nicotinate + alpha-D-Ribose 1-phosphate <=> Nicotinate D-ribonucleoside + hydrogenphosphate | cytosol | 2.4.2.1 | S97_RS04835 or S97_RS04830 | -
NT5C: Nicotinate D-Ribonucleotide Phosphohydrolase | Water + Nicotinate D-ribonucleotide => Nicotinate D-ribonucleoside + hydrogenphosphate | cytosol | 3.1.3.-, 3.1.3.5 | S97_RS04455 | -

Genes: S97_RS16490, 1157344.3.2418.peg, S97_RS16290, S97_RS19275, 1157344.3.2646_4.peg, S97_RS04835, S97_RS04830, S97_RS13385, S97_RS04455